A KEGG organism pathway
Organism: Brevundimonas sp. GW460-12-10-14-LB2 (Prokaryotes > Bacteria > Alphaproteobacteria > Brevundimonas)
The steps and any description are KEGG's general ones. This genome's genes are matched to them by orthology.

[Reaction sequence 1 (genes listed for only part of it)]
1) Acetyl-CoA => Pyruvate. Reaction R01196 or R10866. No gene is listed for this step.
2) Pyruvate => Phosphoenolpyruvate. ATP + Pyruvate + Orthophosphate <=> AMP + Phosphoenolpyruvate + Diphosphate (R00206, EC 2.7.9.1). Catalysed by pyruvate, orthophosphate dikinase: A4249_00980.
3) Phosphoenolpyruvate => Oxaloacetate. Orthophosphate + Oxaloacetate <=> H2O + Phosphoenolpyruvate + CO2 (R00345, EC 4.1.1.31). Catalysed by phosphoenolpyruvate carboxylase: A4249_12515.
4) Oxaloacetate => (S)-Malate. (S)-Malate + NAD+ <=> Oxaloacetate + NADH + H+ (R00342, EC 1.1.1.37). Catalysed by malate dehydrogenase: A4249_01140, A4249_12680.
5) (S)-Malate <=> Fumarate. (S)-Malate <=> Fumarate + H2O (R01082, EC 4.2.1.2). Catalysed by fumarate hydratase, class II: fumC (A4249_05010).
6) Fumarate <=> Succinate. Quinone + Succinate <=> Hydroquinone + Fumarate (R02164, EC 1.3.5.1). Catalysed by succinate dehydrogenase flavoprotein subunit: A4249_13435; succinate dehydrogenase iron-sulfur subunit: A4249_13440; succinate dehydrogenase cytochrome b subunit: A4249_13425; succinate dehydrogenase membrane anchor subunit: A4249_13430.
7) Succinate => Succinyl-CoA. ATP + Succinate + CoA <=> ADP + Orthophosphate + Succinyl-CoA (R00405, EC 6.2.1.5). Catalysed by succinyl-CoA synthetase alpha subunit: A4249_14430; succinyl-CoA synthetase beta subunit: sucC (A4249_14425).
8) Succinyl-CoA => 2-Oxoglutarate. Reaction R01197. No gene is listed for this step.
9) 2-Oxoglutarate => Isocitrate. Isocitrate + NADP+ <=> 2-Oxoglutarate + CO2 + NADPH + H+ (R00267, EC 1.1.1.42). Catalysed by isocitrate dehydrogenase: A4249_13395.
10) Isocitrate => cis-Aconitate. Isocitrate <=> cis-Aconitate + H2O (R01900, EC 4.2.1.3). Catalysed by aconitate hydratase: A4249_12775.
11) cis-Aconitate => Citrate. Citrate <=> cis-Aconitate + H2O (R01325, EC 4.2.1.3). Catalysed by aconitate hydratase: A4249_12775.
12) Citrate => (3S)-Citryl-CoA. Reaction R01322. No gene is listed for this step.
13) (3S)-Citryl-CoA => Oxaloacetate + Acetyl-CoA. Reaction R00354. No gene is listed for this step.

[Further reactions]
* Acetyl-CoA => Malonyl-CoA. ATP + Acetyl-CoA + HCO3- <=> ADP + Orthophosphate + Malonyl-CoA (R00742, EC 6.4.1.2). Catalysed by acetyl-CoA carboxylase, biotin carboxylase subunit: A4249_08010; acetyl-CoA carboxylase carboxyl transferase subunit alpha: A4249_04155; acetyl-CoA carboxylase carboxyl transferase subunit beta: A4249_11320; acetyl-CoA carboxylase biotin carboxyl carrier protein: A4249_08005.
* (S)-Methylmalonyl-CoA => (R)-Methylmalonyl-CoA. (R)-Methylmalonyl-CoA <=> (S)-Methylmalonyl-CoA (R02765, EC 5.1.99.1). Catalysed by methylmalonyl-CoA/ethylmalonyl-CoA epimerase: A4249_02495.
* (R)-Methylmalonyl-CoA <=> Succinyl-CoA (R00833, EC 5.4.99.2). Catalysed by methylmalonyl-CoA mutase: A4249_02485, A4249_02490.
* Acetoacetyl-CoA => Acetyl-CoA. 2 Acetyl-CoA <=> CoA + Acetoacetyl-CoA (R00238, EC 2.3.1.16, 2.3.1.9). Catalysed by acetyl-CoA C-acetyltransferase: A4249_10475, A4249_12610, A4249_11170, A4249_14645.
* 10-Formyltetrahydrofolate => 5,10-Methenyltetrahydrofolate. 5,10-Methenyltetrahydrofolate + H2O <=> 10-Formyltetrahydrofolate + H+ (R01655, EC 3.5.4.9). Catalysed by methylenetetrahydrofolate dehydrogenase (NADP+) / methenyltetrahydrofolate cyclohydrolase: A4249_06650.
* 5,10-Methenyltetrahydrofolate => 5,10-Methylenetetrahydrofolate. 5,10-Methylenetetrahydrofolate + NADP+ <=> 5,10-Methenyltetrahydrofolate + NADPH (R01220, EC 1.5.1.5). Catalysed by methylenetetrahydrofolate dehydrogenase (NADP+) / methenyltetrahydrofolate cyclohydrolase: A4249_06650.
* 5,10-Methylenetetrahydrofolate => 5-Methyltetrahydrofolate. 5-Methyltetrahydrofolate + NAD+ <=> 5,10-Methylenetetrahydrofolate + NADH + H+ (R07168, EC 1.5.1.54). Catalysed by methylenetetrahydrofolate reductase (NADH): A4249_07930.
* Acetate => Acetyl-CoA. ATP + Acetate + CoA <=> AMP + Diphosphate + Acetyl-CoA (R00235, EC 6.2.1.1). Catalysed by acetyl-CoA synthetase: A4249_15195.

This pathway is Carbon fixation pathways in prokaryotes - Brevundimonas sp. GW460-12-10-14-LB2.
KEGG pathway brg00720
Class: Metabolism > Energy metabolism
